One subsystem of Psimiae_withATPM (gestrellaa/p_simiae_modeling), a genome-scale metabolic model of an organism or community that the file does not name: 3 reactions and 4 genes.
The model file names no subsystems; reactions are grouped by the subsystem or pathway that their identifiers have in BiGG, VMH, KEGG or MetaCyc, so a group may be only a fragment of its pathway.

1. fumarate reductase, EC 1.3.99.1
   Fumarate + 2-Demethylmenaquinol 8 <=> Succinate + 2-Demethylmenaquinone 8  (cytosol)
   Genes: psimiae_utrecht_RASTtk.CDS.1772 and psimiae_utrecht_RASTtk.CDS.1771

2. fumarate reductase, EC 1.3.99.1
   Fumarate + Menaquinol 8 <=> Succinate + Menaquinone 8  (cytosol)
   Genes: psimiae_utrecht_RASTtk.CDS.1772 and psimiae_utrecht_RASTtk.CDS.1771

3. Malate dehydrogenase (menaquinone 8 as acceptor), EC 1.1.99.16
   L-Malate + Menaquinone 8 => Oxaloacetate + Menaquinol 8  (cytosol)
   Genes: psimiae_utrecht_RASTtk.CDS.885 and psimiae_utrecht_RASTtk.CDS.1584

Genes: psimiae_utrecht_RASTtk.CDS.1772, psimiae_utrecht_RASTtk.CDS.1771, psimiae_utrecht_RASTtk.CDS.885, psimiae_utrecht_RASTtk.CDS.1584

Subsystem: Citric Acid Cycle